Pentose phosphate pathway in Legionella pneumophila str. Corby
Subsystem of 400673.7 (emmamglass/PATHGENN), a genome-scale metabolic model of Legionella pneumophila str. Corby. It holds 17 reactions and 20 genes.
The model file names no subsystems; reactions are grouped by the subsystem or pathway that their identifiers have in BiGG, VMH, KEGG or MetaCyc, so a group may be only a fragment of its pathway.
The model names genes by KEGG entries, such as lph:LPV_1076. These are probably homologs, not this organism's own genes.

1. 2-Dehydro-3-Deoxy-D-Gluconate-6-Phosphate D-Glyceraldehyde-3-Phosphate-Lyase, EC 4.1.2.-, 4.1.2.14
   2-Keto-3-deoxy-6-phosphogluconate ⇌ Glyceraldehyde3-phosphate + Pyruvate  (cytosol)
   Genes: lph:LPV_1076 or lpc:LPC_2923

2. 2-Deoxy-D-Ribose-5-Phosphate Acetaldehyde-Lyase (D-Glyceraldehyde-3-Phosphate-Forming), EC 4.1.2.4
   deoxyribose-5-phosphate ⇌ Acetaldehyde + Glyceraldehyde3-phosphate  (cytosol)
   Genes: lpc:LPC_0849 or tid:Thein_0176

3. Transketolase, EC 2.2.1.1
   D-Xylulose5-phosphate + alpha-D-Ribose 5-phosphate ⇌ Sedoheptulose7-phosphate + Glyceraldehyde3-phosphate  (cytosol)
   Genes: lpc:LPC_0160

4. D-Fructose 6-phosphate:D-glyceraldehyde-3-phosphate glycolaldehyde transferase, EC 2.2.1.1
   D-Xylulose5-phosphate + D-Erythrose4-phosphate ⇌ 6-O-phosphonato-beta-D-fructofuranose + Glyceraldehyde3-phosphate  (cytosol)
   Genes: lpc:LPC_0160

5. 5-phosphoribose pyrophosphorylase, EC 2.7.6.1
   ribose-5-phosphate + ATP ⇌ AMP + H+ + PRPP  (cytosol)
   Genes: lpn:lpg0543 or lpc:LPC_2256

6. 5-phosphoribose isomerase, EC 5.3.1.6
   ribose-5-phosphate ⇌ D-Ribulose5-phosphate  (cytosol)
   Genes: lph:LPV_0109

7. Phosphogluconate Dehydrogenase (Decarboxylating), EC 1.1.1.351, 1.1.1.44
   NADP + 6-Phospho-D-gluconate ⇌ NADPH + CO2 + D-Ribulose5-phosphate  (cytosol)
   Genes: snu:SPNA45_01674

8. Erythrose-4-Phosphate Epimerase, EC 5.1.3.1
   D-Ribulose5-phosphate ⇌ D-Xylulose5-phosphate  (cytosol)
   Genes: lpu:LPE509_02549

9. 6-phosphoglucose dehydrogenase, EC 1.1.1.49
   NADP + beta-D-Glucose 6-phosphate ⇌ 6-phospho-D-glucono-1-5-lactone + NADPH + H+  (cytosol)
   Genes: lpc:LPC_2927

10. 6-Phosphogluconolactonase, EC 3.1.1.31
   H2O + 6-phospho-D-glucono-1-5-lactone ⇌ H+ + 6-Phospho-D-gluconate  (cytosol)
   Genes: lpc:LPC_2926

11. 6-Phospho-D-gluconate hydro-lyase(2-dehydro-3-deoxy-6-phospho-D-gluconate-forming), EC 4.2.1.12
   6-Phospho-D-gluconate → 2-Dehydro-3-deoxy-D-galactonate 6-phosphate + H2O  (cytosol)
   Genes: lpc:LPC_2925

12. Gluconokinase, EC 2.7.1.12
   GLCN + ATP ⇌ ADP + H+ + 6-Phospho-D-gluconate  (cytosol)
   Genes: roo:G5S37_15135

13. Phosphoglucomutase, EC 5.4.2.2, 5.4.2.7
   Ribose 1-phosphate ⇌ alpha-D-Ribose 5-phosphate  (cytosol)
   Genes: salx:SALLE_v1c03860 or lpc:LPC_1992 or lpu:LPE509_02578

14. beta-D-Glucose:NADP+ 1-oxoreductase, EC 1.1.1.119, 1.1.1.47
   NADP + beta-D-Glucose ⇌ Gluconolactone + NADPH + H+  (cytosol)
   Genes: pmib:BB2000_1576 or bam:Bamb_6448

15. beta-D-Glucose:NAD+ 1-oxoreductase, EC 1.1.1.118, 1.1.1.47
   NAD + beta-D-Glucose ⇌ NADH + H+ + Gluconolactone  (cytosol)
   Genes: pmib:BB2000_1576 or bam:Bamb_6448

16. D-glucose:ubiquinone oxidoreductase, EC 1.1.5.2
   Q + ALPHA-D-GLUCOSE ⇌ Gluconolactone + QH2  (cytosol)
   Genes: aalg:AREALGSMS7_01598

17. 2-Deoxy-D-ribose 1-phosphate 1,5-phosphomutase, EC 5.4.2.7
   deoxyribose-1-phosphate ⇌ deoxyribose-5-phosphate  (cytosol)
   Genes: lpu:LPE509_02578

Genes: lph:LPV_1076, lpc:LPC_2923, lpc:LPC_0849, tid:Thein_0176, lpn:lpg0543, lpc:LPC_2256, lpc:LPC_2925, lph:LPV_0109, lpc:LPC_2927, lpc:LPC_0160, salx:SALLE_v1c03860, lpc:LPC_1992, lpu:LPE509_02578, pmib:BB2000_1576, bam:Bamb_6448, snu:SPNA45_01674, lpu:LPE509_02549, aalg:AREALGSMS7_01598, lpc:LPC_2926, roo:G5S37_15135